L-methionine biosynthesis IV in an organism or community that the file does not name
Subsystem of gapseq_com (YunliEricHsieh/IMIC), a genome-scale metabolic model of an organism or community that the file does not name. It holds 4 reactions and 5 genes.
The model file names no subsystems; reactions are grouped by the subsystem or pathway that their identifiers have in BiGG, VMH, KEGG or MetaCyc, so a group may be only a fragment of its pathway.

1. ATP:L-aspartate 4-phosphotransferase
   L-Aspartate-c0 + ATP-c0 -> 4-Phospho-L-aspartate-c0 + ADP-c0  (c 8)
   Genes: HLX50_20500

2. ATP:L-aspartate 4-phosphotransferase
   4-Phospho-L-aspartate-c0 + ADP-c0 -> L-Aspartate-c0 + ATP-c0  (c 8)
   Genes: HLX50_01315 or HLX50_08790 or HLX50_21035

3. L-Aspartate-4-semialdehyde:NADP+ oxidoreductase (phosphorylating)
   H+-c0 + 4-Phospho-L-aspartate-c0 + NADPH-c0 -> L-Aspartate4-semialdehyde-c0 + NADP-c0 + Phosphate-c0  (c 8)

4. L-Aspartate-4-semialdehyde:NADP+ oxidoreductase (phosphorylating)
   L-Aspartate4-semialdehyde-c0 + NADP-c0 + Phosphate-c0 -> H+-c0 + 4-Phospho-L-aspartate-c0 + NADPH-c0  (c 8)
   Genes: HLX50_12040

Genes: HLX50_20500, HLX50_12040, HLX50_01315, HLX50_08790, HLX50_21035